Biosynthesis of secondary metabolites in Rhodotorula toruloides NP11 (part 2 of 5)
Subsystem of Rhodosporidium toruloides-GEM_v1.3.0 (SysBioChalmers/MESBcourse), a genome-scale metabolic model of Rhodotorula toruloides NP11. It holds 616 reactions and 240 genes.
The model file names no subsystems; reactions are grouped by the subsystem or pathway that their identifiers have in BiGG, VMH, KEGG or MetaCyc, so a group may be only a fragment of its pathway.

145. aldehyde dehydrogenase (isobutyl alcohol, NAD), EC 1.1.1.-, 1.1.1.1, 1.1.1.284
   0.326626 prot_M7XJI6 + H+ + isobutyraldehyde + NADH → isobutanol + NAD  (cytoplasm)
   Genes: RHTO_03559
   Note: Included by getModelFromHomology

146. aldehyde dehydrogenase (isobutyl alcohol, NADP), EC 1.1.1.2
   0.0692247 prot_M7WTN9 + H+ + isobutyraldehyde + NADPH → isobutanol + NADP(+)  (cytoplasm)
   Genes: RHTO_01922
   Note: Included by getModelFromHomology

147. aldehyde dehydrogenase (isobutyl alcohol, NADP), EC 1.1.1.2
   0.0712008 prot_M7XCG4 + H+ + isobutyraldehyde + NADPH → isobutanol + NADP(+)  (cytoplasm)
   Genes: RHTO_01930
   Note: Included by getModelFromHomology

148. aldehyde dehydrogenase (isobutyl alcohol, NADP), EC 1.1.1.2
   0.0681224 prot_M7X080 + H+ + isobutyraldehyde + NADPH → isobutanol + NADP(+)  (cytoplasm)
   Genes: RHTO_07249
   Note: Included by getModelFromHomology

149. aldehyde dehydrogenase (isobutyl alcohol, NADP), EC 1.1.1.2
   0.0686973 prot_M7XS16 + H+ + isobutyraldehyde + NADPH → isobutanol + NADP(+)  (cytoplasm)
   Genes: RHTO_07889
   Note: Included by getModelFromHomology

150. chorismate mutase, EC 5.4.99.5
   2.4748e-05 prot_M7WHB3 + chorismate → prephenate  (cytoplasm)
   Genes: RHTO_03895
   Note: Included by getModelFromHomology

151. prephenate dehydratase, EC 4.2.1.51
   0.00337187 prot_M7XJB2 + H+ + prephenate → CO2 + H2O + keto-phenylpyruvate  (cytoplasm)
   Genes: RHTO_03474
   Note: Included by getModelFromHomology

152. enolase (reversible), EC 4.2.1.11
   0.389566 prot_M7X749 + H2O + phosphoenolpyruvate → 2-phospho-D-glyceric acid  (cytoplasm)
   Genes: RHTO_00323
   Note: Included by getModelFromHomology

153. enolase, EC 4.2.1.11
   0.0577065 prot_M7X749 + 2-phospho-D-glyceric acid → H2O + phosphoenolpyruvate  (cytoplasm)
   Genes: RHTO_00323
   Note: Included by getModelFromHomology

154. pyruvate kinase, EC 2.7.1.40
   0.00489466 prot_M7WUI5 + ADP + H+ + phosphoenolpyruvate → ATP + pyruvate  (cytoplasm)
   Genes: RHTO_01610
   Note: Included by getModelFromHomology

155. phosphoglycerate mutase (reversible), EC 5.4.2.11
   0.00222222 prot_M7XL58 + 2-phospho-D-glyceric acid → 3-phosphonato-D-glycerate(3-)  (cytoplasm)
   Genes: RHTO_04793
   Note: Included by getModelFromHomology

156. phosphoglycerate kinase (reversible), EC 2.7.2.3
   3-phosphonato-D-glycerate(3-) + ATP → 1,3-bisphospho-D-glycerate + ADP  (cytoplasm)
   Genes: RHTO0S_30e00254g
   Note: Included by getModelFromHomology

157. diphosphoglyceromutase, EC 5.4.2.11
   0.00211814 prot_M7XRQ3 + 1,3-bisphospho-D-glycerate → 2,3-bisphospho-D-glyceric acid + H+  (cytoplasm)
   Genes: RHTO_07773
   Note: Included by getModelFromHomology

158. diphosphoglyceromutase (reversible), EC 5.4.2.11
   0.00211814 prot_M7XRQ3 + 2,3-bisphospho-D-glyceric acid + H+ → 1,3-bisphospho-D-glycerate  (cytoplasm)
   Genes: RHTO_07773
   Note: Included by getModelFromHomology

159. glyceraldehyde-3-phosphate dehydrogenase (reversible), EC 1.2.1.12
   1,3-bisphospho-D-glycerate + H+ + NADH → glyceraldehyde 3-phosphate + NAD + phosphate  (cytoplasm)
   Genes: RHTO0S_19e00408g
   Note: Included by getModelFromHomology

160. glyceraldehyde-3-phosphate dehydrogenase, EC 1.2.1.12
   glyceraldehyde 3-phosphate + NAD + phosphate → 1,3-bisphospho-D-glycerate + H+ + NADH  (cytoplasm)
   Genes: RHTO0S_19e00408g
   Note: Included by getModelFromHomology

161. glyceraldehyde-3-phosphate dehydrogenase (reversible), EC 1.2.1.12
   0.145399 prot_M7WNF8 + 1,3-bisphospho-D-glycerate + H+ + NADH → glyceraldehyde 3-phosphate + NAD + phosphate  (cytoplasm)
   Genes: RHTO_01292
   Note: Included by getModelFromHomology

162. glyceraldehyde-3-phosphate dehydrogenase, EC 1.2.1.12
   0.0242113 prot_M7WNF8 + glyceraldehyde 3-phosphate + NAD + phosphate → 1,3-bisphospho-D-glycerate + H+ + NADH  (cytoplasm)
   Genes: RHTO_01292
   Note: Included by getModelFromHomology

163. glyceraldehyde-3-phosphate dehydrogenase (reversible), EC 1.2.1.12
   0.138255 prot_M7WI96 + 1,3-bisphospho-D-glycerate + H+ + NADH → glyceraldehyde 3-phosphate + NAD + phosphate  (cytoplasm)
   Genes: RHTO_03746
   Note: Included by getModelFromHomology

164. glyceraldehyde-3-phosphate dehydrogenase, EC 1.2.1.12
   0.0230216 prot_M7WI96 + glyceraldehyde 3-phosphate + NAD + phosphate → 1,3-bisphospho-D-glycerate + H+ + NADH  (cytoplasm)
   Genes: RHTO_03746
   Note: Included by getModelFromHomology

165. phosphoglycerate kinase, EC 2.7.2.3
   1,3-bisphospho-D-glycerate + ADP → 3-phosphonato-D-glycerate(3-) + ATP  (cytoplasm)
   Genes: RHTO0S_30e00254g
   Note: Included by getModelFromHomology

166. phosphoglycerate kinase (reversible), EC 2.7.2.3
   0.0136287 prot_M7X689 + 3-phosphonato-D-glycerate(3-) + ATP → 1,3-bisphospho-D-glycerate + ADP  (cytoplasm)
   Genes: RHTO_00033
   Note: Included by getModelFromHomology

167. phosphoglycerate kinase, EC 2.7.2.3
   0.00474132 prot_M7X689 + 1,3-bisphospho-D-glycerate + ADP → 3-phosphonato-D-glycerate(3-) + ATP  (cytoplasm)
   Genes: RHTO_00033
   Note: Included by getModelFromHomology

168. phosphoglycerate mutase, EC 5.4.2.11
   0.00222222 prot_M7XL58 + 3-phosphonato-D-glycerate(3-) → 2-phospho-D-glyceric acid  (cytoplasm)
   Genes: RHTO_04793
   Note: Included by getModelFromHomology

169. phosphoglycerate mutase (reversible), EC 5.4.2.11
   0.00344714 prot_M7XSI3 + 2-phospho-D-glyceric acid → 3-phosphonato-D-glycerate(3-)  (cytoplasm)
   Genes: RHTO_07535
   Note: Included by getModelFromHomology

170. phosphoglycerate mutase, EC 5.4.2.11
   0.00344714 prot_M7XSI3 + 3-phosphonato-D-glycerate(3-) → 2-phospho-D-glyceric acid  (cytoplasm)
   Genes: RHTO_07535
   Note: Included by getModelFromHomology

171. phosphoglycerate mutase (reversible), EC 5.4.2.11
   0.00211814 prot_M7XRQ3 + 2-phospho-D-glyceric acid → 3-phosphonato-D-glycerate(3-)  (cytoplasm)
   Genes: RHTO_07773
   Note: Included by getModelFromHomology

172. phosphoglycerate mutase, EC 5.4.2.11
   0.00211814 prot_M7XRQ3 + 3-phosphonato-D-glycerate(3-) → 2-phospho-D-glyceric acid  (cytoplasm)
   Genes: RHTO_07773
   Note: Included by getModelFromHomology

173. transaldolase, EC 2.2.1.2
   0.765363 prot_M7X0R7 + glyceraldehyde 3-phosphate + sedoheptulose 7-phosphate → D-erythrose 4-phosphate + D-fructose 6-phosphate  (cytoplasm)
   Genes: RHTO_06955
   Note: Included by getModelFromHomology

174. transaldolase (reversible), EC 2.2.1.2
   0.434486 prot_M7X0R7 + D-erythrose 4-phosphate + D-fructose 6-phosphate → glyceraldehyde 3-phosphate + sedoheptulose 7-phosphate  (cytoplasm)
   Genes: RHTO_06955
   Note: Included by getModelFromHomology

175. transketolase 1 (reversible), EC 2.2.1.1
   0.171102 prot_M7XNL9 + glyceraldehyde 3-phosphate + sedoheptulose 7-phosphate → D-xylulose 5-phosphate + ribose-5-phosphate  (cytoplasm)
   Genes: RHTO_03248
   Note: Included by getModelFromHomology

176. ribulose 5-phosphate 3-epimerase (reversible), EC 5.1.3.1
   0.0054312 prot_M7XEA2 + D-xylulose 5-phosphate → D-ribulose 5-phosphate  (cytoplasm)
   Genes: RHTO_05984
   Note: Included by getModelFromHomology

177. ribulose 5-phosphate 3-epimerase, EC 5.1.3.1
   0.000994444 prot_M7XEA2 + D-ribulose 5-phosphate → D-xylulose 5-phosphate  (cytoplasm)
   Genes: RHTO_05984
   Note: Included by getModelFromHomology

178. transketolase 1, EC 2.2.1.1
   0.171102 prot_M7XNL9 + D-xylulose 5-phosphate + ribose-5-phosphate → glyceraldehyde 3-phosphate + sedoheptulose 7-phosphate  (cytoplasm)
   Genes: RHTO_03248
   Note: Included by getModelFromHomology

179. transketolase 1 (reversible), EC 2.2.1.1
   0.17074 prot_M7WY13 + glyceraldehyde 3-phosphate + sedoheptulose 7-phosphate → D-xylulose 5-phosphate + ribose-5-phosphate  (cytoplasm)
   Genes: RHTO_03251
   Note: Included by getModelFromHomology

180. transketolase 1, EC 2.2.1.1
   0.17074 prot_M7WY13 + D-xylulose 5-phosphate + ribose-5-phosphate → glyceraldehyde 3-phosphate + sedoheptulose 7-phosphate  (cytoplasm)
   Genes: RHTO_03251
   Note: Included by getModelFromHomology

181. transketolase 2 (reversible), EC 2.2.1.1
   0.171102 prot_M7XNL9 + D-fructose 6-phosphate + glyceraldehyde 3-phosphate → D-erythrose 4-phosphate + D-xylulose 5-phosphate  (cytoplasm)
   Genes: RHTO_03248
   Note: Included by getModelFromHomology

182. transketolase 2, EC 2.2.1.1
   0.171102 prot_M7XNL9 + D-erythrose 4-phosphate + D-xylulose 5-phosphate → D-fructose 6-phosphate + glyceraldehyde 3-phosphate  (cytoplasm)
   Genes: RHTO_03248
   Note: Included by getModelFromHomology

183. transketolase 2 (reversible), EC 2.2.1.1
   0.17074 prot_M7WY13 + D-fructose 6-phosphate + glyceraldehyde 3-phosphate → D-erythrose 4-phosphate + D-xylulose 5-phosphate  (cytoplasm)
   Genes: RHTO_03251
   Note: Included by getModelFromHomology

184. transketolase 2, EC 2.2.1.1
   0.17074 prot_M7WY13 + D-erythrose 4-phosphate + D-xylulose 5-phosphate → D-fructose 6-phosphate + glyceraldehyde 3-phosphate  (cytoplasm)
   Genes: RHTO_03251
   Note: Included by getModelFromHomology

185. triose-phosphate isomerase (reversible), EC 5.3.1.1
   5.07842e-06 prot_M7WME7 + glyceraldehyde 3-phosphate → dihydroxyacetone phosphate  (cytoplasm)
   Genes: RHTO_01329
   Note: Included by getModelFromHomology

186. triose-phosphate isomerase, EC 5.3.1.1
   0.00982674 prot_M7WME7 + dihydroxyacetone phosphate → glyceraldehyde 3-phosphate  (cytoplasm)
   Genes: RHTO_01329
   Note: Included by getModelFromHomology

187. phosphofructokinase (s7p), EC 2.7.1.11
   0.0728883 prot_M7X6S3 + ATP + sedoheptulose 7-phosphate → ADP + H+ + sedoheptulose 1,7-bisphosphate  (cytoplasm)
   Genes: RHTO_00494
   Note: Included by getModelFromHomology

188. sedoheptulose bisphosphatase, EC 3.1.3.37
   1.76012 prot_M7X3G0 + sedoheptulose 1,7-bisphosphate → phosphate + sedoheptulose 7-phosphate  (cytoplasm)
   Genes: RHTO_05036
   Note: Included by getModelFromHomology

189. phosphoribosylpyrophosphate synthetase, EC 2.7.6.1
   17.4057 prot_M7XHB5 + ATP + ribose-5-phosphate → AMP + H+ + PRPP  (cytoplasm)
   Genes: RHTO_04328
   Note: Included by getModelFromHomology

190. ATP phosphoribosyltransferase, EC 2.4.2.17
   3.35823 prot_M7WYE8 + ATP + PRPP → 5-phosphoribosyl-ATP + diphosphate  (cytoplasm)
   Genes: RHTO_07750
   Note: Included by getModelFromHomology

191. phosphoribosyl-ATP pyrophosphatase, EC 1.1.1.23, 3.5.4.19, 3.6.1.31
   0.37331 prot_M7X6U2 + 5-phosphoribosyl-ATP + H2O → 1-(5-phosphoribosyl)-5'-AMP + diphosphate + H+  (cytoplasm)
   Genes: RHTO_00514
   Note: Included by getModelFromHomology

192. phosphoribosyl-AMP cyclohydrolase, EC 1.1.1.23, 3.5.4.19, 3.6.1.31
   0.37331 prot_M7X6U2 + 1-(5-phosphoribosyl)-5'-AMP + H2O → 1-(5-phospho-D-ribosyl)-5-[(5-phospho-D-ribosylamino)methylideneamino]imidazole-4-carboxamide  (cytoplasm)
   Genes: RHTO_00514
   Note: Included by getModelFromHomology

193. 1-(5-phosphoribosyl)-5-[(5-phosphoribosylamino)methylideneamino)imidazole-4-carboxamide isomerase, EC 5.3.1.16
   0.246189 prot_M7Y0M2 + 1-(5-phospho-D-ribosyl)-5-[(5-phospho-D-ribosylamino)methylideneamino]imidazole-4-carboxamide → 5-[(5-phospho-1-deoxy-D-ribulos-1-ylamino)methylideneamino]-1-(5-phospho-D-ribosyl)imidazole-4-carboxamide  (cytoplasm)
   Genes: RHTO_00551
   Note: Included by getModelFromHomology

194. Imidazole-glycerol-3-phosphate synthase, EC 2.4.2.-, 4.1.3.-
   0.0029591 prot_M7WYZ8 + 5-[(5-phospho-1-deoxy-D-ribulos-1-ylamino)methylideneamino]-1-(5-phospho-D-ribosyl)imidazole-4-carboxamide + L-glutamine → AICAR + D-erythro-1-(imidazol-4-yl)glycerol 3-phosphate + H+ + L-glutamate  (cytoplasm)
   Genes: RHTO_00280
   Note: Included by getModelFromHomology

195. imidazoleglycerol-phosphate dehydratase, EC 4.2.1.19
   0.00628278 prot_M7WT15 + D-erythro-1-(imidazol-4-yl)glycerol 3-phosphate → 3-(imidazol-4-yl)-2-oxopropyl dihydrogen phosphate + H2O  (cytoplasm)
   Genes: RHTO_02077
   Note: Included by getModelFromHomology

196. guanine phosphoribosyltransferase, EC 2.4.2.8
   0.0916486 prot_M7WVP5 + guanine + PRPP → diphosphate + GMP  (cytoplasm)
   Genes: RHTO_04846
   Note: Included by getModelFromHomology

197. hypoxanthine phosphoribosyltransferase (Hypoxanthine), EC 2.4.2.8
   0.306963 prot_M7WVP5 + hypoxanthine + PRPP → diphosphate + IMP  (cytoplasm)
   Genes: RHTO_04846
   Note: Included by getModelFromHomology

198. phosphoribosylpyrophosphate amidotransferase, EC 2.4.2.14
   0.00817588 prot_M7X4E5 + H2O + L-glutamine + PRPP → 5-phosphoribosylamine + diphosphate + L-glutamate  (cytoplasm)
   Genes: RHTO_02924
   Note: Included by getModelFromHomology

199. ribose-5-phosphate isomerase (reversible), EC 5.3.1.6
   0.000193504 prot_M7WUP8 + ribose-5-phosphate → D-ribulose 5-phosphate  (cytoplasm)
   Genes: RHTO_06311
   Note: Included by getModelFromHomology

200. arginase, EC 3.5.3.1
   0.00843051 prot_M7XGF4 + H2O + L-arginine → ornithine + urea  (cytoplasm)
   Genes: RHTO_05160
   Note: Included by getModelFromHomology

201. ornithine carbamoyltransferase, EC 2.1.3.3
   0.00340425 prot_M7WUR1 + carbamoyl phosphate + ornithine → H+ + L-citrulline + phosphate  (cytoplasm)
   Genes: RHTO_06326
   Note: Included by getModelFromHomology

202. argininosuccinate synthase, EC 6.3.4.5
   0.78957 prot_M7WMY0 + ATP + L-aspartate + L-citrulline → (N(omega)-L-arginino)succinic acid + AMP + diphosphate + H+  (cytoplasm)
   Genes: RHTO_05147
   Note: Included by getModelFromHomology

203. argininosuccinate synthase (reversible), EC 6.3.4.5
   0.78957 prot_M7WMY0 + (N(omega)-L-arginino)succinic acid + AMP + diphosphate + H+ → ATP + L-aspartate + L-citrulline  (cytoplasm)
   Genes: RHTO_05147
   Note: Included by getModelFromHomology

204. asparagine synthase (glutamine-hydrolysing), EC 6.3.5.4
   3.07104 prot_M7XXN8 + ATP + H2O + L-aspartate + L-glutamine → AMP + diphosphate + H+ + L-asparagine + L-glutamate  (cytoplasm)
   Genes: RHTO_02759
   Note: Included by getModelFromHomology

205. L-asparaginase, EC 3.5.1.1
   0.00199737 prot_M7WYU3 + H2O + L-asparagine → ammonium + L-aspartate  (cytoplasm)
   Genes: RHTO_07901
   Note: Included by getModelFromHomology

206. aspartate kinase, EC 2.7.2.4
   0.0713991 prot_M7XFZ0 + ATP + L-aspartate → 4-phospho-L-aspartate + ADP  (cytoplasm)
   Genes: RHTO_08097
   Note: Included by getModelFromHomology

207. aspartate-semialdehyde dehydrogenase, EC 1.2.1.11
   0.0332239 prot_M7WT77 + 4-phospho-L-aspartate + H+ + NADPH → L-aspartate 4-semialdehyde + NADP(+) + phosphate  (cytoplasm)
   Genes: RHTO_06811
   Note: Included by getModelFromHomology

208. homoserine dehydrogenase (NADH), EC 1.1.1.3
   0.695871 prot_M7WL24 + H+ + L-aspartate 4-semialdehyde + NADH → L-homoserine + NAD  (cytoplasm)
   Genes: RHTO_05802
   Note: Included by getModelFromHomology

209. homoserine kinase, EC 2.7.1.39
   0.271582 prot_M7WKY2 + ATP + L-homoserine → ADP + H+ + O-phospho-L-homoserine  (cytoplasm)
   Genes: RHTO_02013
   Note: Included by getModelFromHomology

210. threonine synthase, EC 4.2.3.1
   0.00455814 prot_M7X896 + H2O + O-phospho-L-homoserine → L-threonine + phosphate  (cytoplasm)
   Genes: RHTO_03928
   Note: Included by getModelFromHomology

211. L-threonine deaminase, EC 4.3.1.17, 4.3.1.19
   1.04362 prot_M7X7J9 + L-threonine → 2-oxobutanoate + ammonium  (cytoplasm)
   Genes: RHTO_04169
   Note: Included by getModelFromHomology

212. threonine aldolase, EC 4.1.2.48
   0.304154 prot_M7WP57 + L-threonine → acetaldehyde + L-glycine  (cytoplasm)
   Genes: RHTO_04175
   Note: Included by getModelFromHomology

213. threonine aldolase, EC 4.1.2.48
   0.279503 prot_M7WFL8 + L-threonine → acetaldehyde + L-glycine  (cytoplasm)
   Genes: RHTO_05159
   Note: Included by getModelFromHomology

214. homoserine dehydrogenase (NADP), EC 1.1.1.3
   0.695871 prot_M7WL24 + H+ + L-aspartate 4-semialdehyde + NADPH → L-homoserine + NADP(+)  (cytoplasm)
   Genes: RHTO_05802
   Note: Included by getModelFromHomology

215. ornithine decarboxylase, EC 4.1.1.17
   0.205184 prot_M7XLS3 + H+ + ornithine → CO2 + putrescine  (cytoplasm)
   Genes: RHTO_05034
   Note: Included by getModelFromHomology

216. L-serine deaminase, EC 4.3.1.17, 4.3.1.19
   0.0187317 prot_M7X7J9 + L-serine → ammonium + pyruvate  (cytoplasm)
   Genes: RHTO_04169
   Note: Included by getModelFromHomology

217. tryptophan synthase (indoleglycerol phosphate), EC 4.2.1.20
   0.437841 prot_M7X7Q0 + 1-C-(indol-3-yl)glycerol 3-phosphate + L-serine → glyceraldehyde 3-phosphate + H2O + L-tryptophan  (cytoplasm)
   Genes: RHTO_04214
   Note: Included by getModelFromHomology

218. aldehyde dehydrogenase (2-methylbutanol, NADP), EC 1.1.1.-, 1.1.1.2
   0.0692247 prot_M7WTN9 + 2-methylbutanal + H+ + NADPH → 2-methylbutanol + NADP(+)  (cytoplasm)
   Genes: RHTO_01922
   Note: Included by getModelFromHomology

219. aldehyde dehydrogenase (2-methylbutanol, NADP), EC 1.1.1.-, 1.1.1.2
   0.0712008 prot_M7XCG4 + 2-methylbutanal + H+ + NADPH → 2-methylbutanol + NADP(+)  (cytoplasm)
   Genes: RHTO_01930
   Note: Included by getModelFromHomology

220. aldehyde dehydrogenase (2-methylbutanol, NADP), EC 1.1.1.-, 1.1.1.2
   0.0636375 prot_M7X8C7 + 2-methylbutanal + H+ + NADPH → 2-methylbutanol + NADP(+)  (cytoplasm)
   Genes: RHTO_03963
   Note: Included by getModelFromHomology

221. aldehyde dehydrogenase (2-methylbutanol, NADP), EC 1.1.1.-, 1.1.1.2
   0.0627286 prot_M7X3P9 + 2-methylbutanal + H+ + NADPH → 2-methylbutanol + NADP(+)  (cytoplasm)
   Genes: RHTO_06555
   Note: Included by getModelFromHomology

222. aldehyde dehydrogenase (2-methylbutanol, NADP), EC 1.1.1.-, 1.1.1.2
   0.0681224 prot_M7X080 + 2-methylbutanal + H+ + NADPH → 2-methylbutanol + NADP(+)  (cytoplasm)
   Genes: RHTO_07249
   Note: Included by getModelFromHomology

223. aldehyde dehydrogenase (2-methylbutanol, NADP), EC 1.1.1.-, 1.1.1.2
   0.0686973 prot_M7XS16 + 2-methylbutanal + H+ + NADPH → 2-methylbutanol + NADP(+)  (cytoplasm)
   Genes: RHTO_07889
   Note: Included by getModelFromHomology

224. histidinol-phosphatase, EC 3.1.3.15
   0.00471197 prot_M7X195 + H2O + L-histidinol phosphate → L-histidinol + phosphate  (cytoplasm)
   Genes: RHTO_06924
   Note: Included by getModelFromHomology

225. histidinol dehydrogenase, EC 1.1.1.23, 3.5.4.19, 3.6.1.31
   0.382984 prot_M7X7L3 + H2O + L-histidinol + 2 NAD → 3 H+ + L-histidine + 2 NADH  (cytoplasm)
   Genes: RHTO_00518
   Note: Included by getModelFromHomology

226. L-aminoadipate-semialdehyde dehydrogenase (NADPH), EC 1.2.1.31, 1.2.1.95, 2.7.8.7
   0.690636 prot_M7WMU5 + 0.135686 prot_M7WTF8 + ATP + H+ + L-2-aminoadipate + NADPH → AMP + diphosphate + L-allysine + NADP(+)  (cytoplasm)
   Genes: RHTO_01494 and RHTO_06911
   Note: Identified by MENECO to produce biomass components

227. shikimate kinase, EC 1.1.1.25, 2.5.1.19, 2.7.1.71, 4.2.1.10, 4.2.3.4
   0.115095 prot_M7XQ28 + ATP + shikimate → 3-phosphoshikimic acid + ADP + H+  (cytoplasm)
   Genes: RHTO_01057
   Note: Included by getModelFromHomology

228. phosphomannomutase (reversible), EC 5.4.2.8
   0.0610082 prot_M7XHN3 + D-mannose 6-phosphate → D-mannose 1-phosphate  (cytoplasm)
   Genes: RHTO_04193
   Note: Included by getModelFromHomology

229. mannose-1-phosphate guanylyltransferase, EC 2.7.7.13
   0.0567948 prot_M7WK31 + D-mannose 1-phosphate + GTP + H+ → diphosphate + GDP-alpha-D-mannose  (cytoplasm)
   Genes: RHTO_02463
   Note: Included by getModelFromHomology

230. phosphomannomutase, EC 5.4.2.8
   1.87045 prot_M7XHN3 + D-mannose 1-phosphate → D-mannose 6-phosphate  (cytoplasm)
   Genes: RHTO_04193
   Note: Included by getModelFromHomology

231. phosphoglucomutase, EC 5.4.2.2
   0.042389 prot_M7WYL9 + D-glucose 6-phosphate → D-glucose 1-phosphate  (cytoplasm)
   Genes: RHTO_07820
   Note: Included by getModelFromHomology

232. phosphoglucomutase (reversible), EC 5.4.2.2
   0.042389 prot_M7WYL9 + D-glucose 1-phosphate → D-glucose 6-phosphate  (cytoplasm)
   Genes: RHTO_07820
   Note: Included by getModelFromHomology

233. guanosine phosphorylase (reversible), EC 2.4.2.1
   0.0713977 prot_M7WK86 + alpha-D-ribose 1-phosphate(2-) + guanine → guanosine + phosphate  (cytoplasm)
   Genes: RHTO_05997
   Note: Included by getModelFromHomology

234. guanosine phosphorylase, EC 2.4.2.1
   0.0128777 prot_M7WK86 + guanosine + phosphate → alpha-D-ribose 1-phosphate(2-) + guanine  (cytoplasm)
   Genes: RHTO_05997
   Note: Included by getModelFromHomology

235. inosine phosphorylase (reversible), EC 2.4.2.1
   0.0888255 prot_M7WK86 + alpha-D-ribose 1-phosphate(2-) + hypoxanthine → inosine + phosphate  (cytoplasm)
   Genes: RHTO_05997
   Note: Included by getModelFromHomology

236. inosine phosphorylase, EC 2.4.2.1
   0.000402887 prot_M7WK86 + inosine + phosphate → alpha-D-ribose 1-phosphate(2-) + hypoxanthine  (cytoplasm)
   Genes: RHTO_05997
   Note: Included by getModelFromHomology

237. aldehyde dehydrogenase (isoamyl alcohol, NADP), EC 1.1.1.2
   0.00117417 prot_M7XCG4 + 3-methylbutanal + H+ + NADPH → isoamylol + NADP(+)  (cytoplasm)
   Genes: RHTO_01930
   Note: Included by getModelFromHomology

238. aldehyde dehydrogenase (isoamyl alcohol, NADP), EC 1.1.1.2
   0.0011234 prot_M7X080 + 3-methylbutanal + H+ + NADPH → isoamylol + NADP(+)  (cytoplasm)
   Genes: RHTO_07249
   Note: Included by getModelFromHomology

239. aldehyde dehydrogenase (isoamyl alcohol, NADP), EC 1.1.1.2
   0.00113288 prot_M7XS16 + 3-methylbutanal + H+ + NADPH → isoamylol + NADP(+)  (cytoplasm)
   Genes: RHTO_07889
   Note: Included by getModelFromHomology

240. acetyl-CoA C-acetyltransferase, EC 2.3.1.9
   11.523 prot_M7WL18 + 2 acetyl-CoA → acetoacetyl-CoA + CoA  (cytoplasm)
   Genes: RHTO_02048
   Note: Included by getModelFromHomology

241. hydroxymethylglutaryl CoA synthase, EC 2.3.3.10
   3.22669 prot_M7XBA0 + acetoacetyl-CoA + acetyl-CoA + H2O → 3-hydroxy-3-methylglutaryl-CoA + CoA + H+  (cytoplasm)
   Genes: RHTO_02305
   Note: Included by getModelFromHomology

242. hydroxymethylglutaryl CoA reductase, EC 1.1.1.34
   1696.63 prot_M7XI04 + 3-hydroxy-3-methylglutaryl-CoA + 2 H+ + 2 NADPH → (R)-mevalonate + CoA + 2 NADP(+)  (cytoplasm)
   Genes: RHTO_04045
   Note: Included by getModelFromHomology

243. mevalonate kinase (atp), EC 2.7.1.36
   0.175344 prot_M7WT61 + (R)-mevalonate + ATP → (R)-5-phosphomevalonic acid + ADP + H+  (cytoplasm)
   Genes: RHTO_02122
   Note: Identified by MENECO to produce biomass components

244. phosphomevalonate kinase, EC 2.7.4.2
   4.33203 prot_M7WL39 + (R)-5-phosphomevalonic acid + ATP → (R)-5-diphosphomevalonic acid + ADP  (cytoplasm)
   Genes: RHTO_02073
   Note: Included by getModelFromHomology

245. mevalonate pyrophoshate decarboxylase, EC 4.1.1.33
   2.1 prot_M7X109 + (R)-5-diphosphomevalonic acid + ATP → ADP + CO2 + isopentenyl diphosphate + phosphate  (cytoplasm)
   Genes: RHTO_06005
   Note: Included by getModelFromHomology

246. dimethylallyltranstransferase, EC 2.5.1.1, 2.5.1.10
   0.333632 prot_M7WUP1 + isopentenyl diphosphate + prenyl diphosphate(3-) → diphosphate + geranyl diphosphate  (cytoplasm)
   Genes: RHTO_01660
   Note: Included by getModelFromHomology

247. geranyltranstransferase, EC 2.5.1.1, 2.5.1.10
   0.256935 prot_M7WUP1 + geranyl diphosphate + isopentenyl diphosphate → farnesyl diphosphate + diphosphate  (cytoplasm)
   Genes: RHTO_01660
   Note: Included by getModelFromHomology

248. farnesyltranstransferase, EC 2.5.1.-, 2.5.1.1, 2.5.1.10, 2.5.1.29
   0.335995 prot_M7WR53 + farnesyl diphosphate + isopentenyl diphosphate → geranylgeranyl diphosphate + diphosphate  (cytoplasm)
   Genes: RHTO_02504
   Note: Included by getModelFromHomology

249. squalene synthase, EC 2.5.1.21
   4.78603 prot_M7WJI1 + 2 farnesyl diphosphate + H+ + NADPH → 2 diphosphate + NADP(+) + squalene  (cytoplasm)
   Genes: RHTO_02590
   Note: Included by getModelFromHomology

250. isopentenyl-diphosphate D-isomerase, EC 5.3.3.2
   0.000269537 prot_M7WMC4 + isopentenyl diphosphate → prenyl diphosphate(3-)  (cytoplasm)
   Genes: RHTO_05138
   Note: Included by getModelFromHomology

251. isopentenyl-diphosphate D-isomerase (reversible), EC 5.3.3.2
   0.000269537 prot_M7WMC4 + prenyl diphosphate(3-) → isopentenyl diphosphate  (cytoplasm)
   Genes: RHTO_05138
   Note: Included by getModelFromHomology

252. mevalonate kinase (ctp), EC 2.7.1.36
   0.184002 prot_M7WT61 + (R)-mevalonate + CTP → (R)-5-phosphomevalonic acid + CDP + H+  (cytoplasm)
   Genes: RHTO_02122
   Note: Identified by MENECO to produce biomass components

253. nucleoside diphosphate kinase, EC 2.7.4.6
   0.00219664 prot_M7XZ23 + ATP + CDP → ADP + CTP  (cytoplasm)
   Genes: RHTO_03292
   Note: Included by getModelFromHomology

254. mevalonate kinase (gtp), EC 2.7.1.36
   0.184002 prot_M7WT61 + (R)-mevalonate + GTP → (R)-5-phosphomevalonic acid + GDP + H+  (cytoplasm)
   Genes: RHTO_02122
   Note: Identified by MENECO to produce biomass components

255. mevalonate kinase (UTP), EC 2.7.1.36
   0.184002 prot_M7WT61 + (R)-mevalonate + UTP → (R)-5-phosphomevalonic acid + H+ + UDP  (cytoplasm)
   Genes: RHTO_02122
   Note: Identified by MENECO to produce biomass components

256. acetyl-CoA carboxylase, reaction, EC 6.3.4.14
   16.3406 prot_M7WSJ0 + 55.4905 prot_M7XLR4 + acetyl-CoA + ATP + bicarbonate → ADP + H+ + malonyl-CoA + phosphate  (cytoplasm)
   Genes: RHTO_02161 and RHTO_02004
   Note: Identified from homology to Yarrowia lipolytica

257. malate synthase, EC 2.3.3.9
   0.104648 prot_M7WMR9 + acetyl-CoA + glyoxylate + H2O → (S)-malate + CoA + H+  (cytoplasm)
   Genes: RHTO_01459
   Note: Included by getModelFromHomology

258. 2-deoxy-D-arabino-heptulosonate 7-phosphate synthetase, EC 2.5.1.54
   0.100005 prot_M7WS43 [cytoplasm] + D-erythrose 4-phosphate [mitochondrion] + H2O [mitochondrion] + phosphoenolpyruvate [mitochondrion] → 7-phospho-2-dehydro-3-deoxy-D-arabino-heptonic acid [mitochondrion] + phosphate [mitochondrion]
   Genes: RHTO_02272
   Note: Included by getModelFromHomology

259. 2-deoxy-D-arabino-heptulosonate 7-phosphate synthetase, EC 2.5.1.54
   0.0911293 prot_M7XJ78 [cytoplasm] + D-erythrose 4-phosphate [mitochondrion] + H2O [mitochondrion] + phosphoenolpyruvate [mitochondrion] → 7-phospho-2-dehydro-3-deoxy-D-arabino-heptonic acid [mitochondrion] + phosphate [mitochondrion]
   Genes: RHTO_03757
   Note: Included by getModelFromHomology

260. 2-hexaprenyl-6-methoxyphenol monooxygenase, EC 1.14.13.-, 2.1.1.114, 2.1.1.201, 2.1.1.64, 2.7.-.-
   0.33587 prot_M7WCK1 [cytoplasm] + 0.688593 prot_M7WQ70 [cytoplasm] + 0.66275 prot_M7X6A5 [cytoplasm] + 0.367604 prot_M7X6D9 [cytoplasm] + 0.362778 prot_M7XFB7 [cytoplasm] + 0.353898 prot_M7XIZ5 [cytoplasm] + 0.27926 prot_M7XNY3 [cytoplasm] + 2-hexaprenyl-6-methoxyphenol [mitochondrion] + oxygen [mitochondrion] → 2-hexaprenyl-6-methoxy-1,4-benzoquinone [mitochondrion] + H2O [mitochondrion]
   Genes: RHTO_06687 and RHTO_03730 and RHTO_05146 and RHTO_00339 and RHTO_06918 and RHTO_00813 and RHTO_01107
   Note: Identified from homology, manual curation

261. 2-hexaprenyl-6-methoxy-1,4-benzoquinone methyltransferase, EC 1.14.13.-, 2.1.1.114, 2.1.1.201, 2.1.1.64, 2.7.-.-
   0.312522 prot_M7WCK1 [cytoplasm] + 0.640725 prot_M7WQ70 [cytoplasm] + 0.616679 prot_M7X6A5 [cytoplasm] + 0.34205 prot_M7X6D9 [cytoplasm] + 0.33756 prot_M7XFB7 [cytoplasm] + 0.329296 prot_M7XIZ5 [cytoplasm] + 0.259847 prot_M7XNY3 [cytoplasm] + 2-hexaprenyl-6-methoxy-1,4-benzoquinone [mitochondrion] + S-adenosyl-L-methionine [mitochondrion] → 2-hexaprenyl-6-methoxy-3-methyl-1,4-benzoquinone [mitochondrion] + H+ [mitochondrion] + S-adenosyl-L-homocysteine [mitochondrion]
   Genes: RHTO_06687 and RHTO_03730 and RHTO_05146 and RHTO_00339 and RHTO_06918 and RHTO_00813 and RHTO_01107
   Note: Identified from homology, manual curation

262. quinone oxidoreductase, EC 1.14.13.-, 2.1.1.114, 2.1.1.201, 2.1.1.64, 2.7.-.-
   0.303475 prot_M7WCK1 [cytoplasm] + 0.622178 prot_M7WQ70 [cytoplasm] + 0.598827 prot_M7X6A5 [cytoplasm] + 0.332148 prot_M7X6D9 [cytoplasm] + 0.327788 prot_M7XFB7 [cytoplasm] + 0.319764 prot_M7XIZ5 [cytoplasm] + 0.252325 prot_M7XNY3 [cytoplasm] + 2-hexaprenyl-6-methoxy-3-methyl-1,4-benzoquinone [mitochondrion] + H+ [mitochondrion] + NADH [mitochondrion] + oxygen [mitochondrion] → 2-hexaprenyl-5-hydroxy-6-methoxy-3-methyl-1,4-benzoquinone [mitochondrion] + H2O [mitochondrion] + NAD [mitochondrion]
   Genes: RHTO_06687 and RHTO_03730 and RHTO_05146 and RHTO_00339 and RHTO_06918 and RHTO_00813 and RHTO_01107
   Note: Identified from homology, manual curation

263. hexaprenyldihydroxybenzoate methyltransferase, EC 1.14.13.-, 2.1.1.114, 2.1.1.201, 2.1.1.64, 2.7.-.-
   0.268952 prot_M7WCK1 [cytoplasm] + 0.551399 prot_M7WQ70 [cytoplasm] + 0.530705 prot_M7X6A5 [cytoplasm] + 0.294363 prot_M7X6D9 [cytoplasm] + 0.290499 prot_M7XFB7 [cytoplasm] + 0.283388 prot_M7XIZ5 [cytoplasm] + 0.223621 prot_M7XNY3 [cytoplasm] + 2-hexaprenyl-5-hydroxy-6-methoxy-3-methyl-1,4-benzoquinone [mitochondrion] + H+ [mitochondrion] + S-adenosyl-L-methionine [mitochondrion] → S-adenosyl-L-homocysteine [mitochondrion] + ubiquinol-6 [mitochondrion]
   Genes: RHTO_06687 and RHTO_03730 and RHTO_05146 and RHTO_00339 and RHTO_06918 and RHTO_00813 and RHTO_01107
   Note: Identified from homology, manual curation

264. 2-oxo-4-methyl-3-carboxypentanoate decarboxylation, EC 2.6.1.42
   0.0106978 prot_M7WQ90 [cytoplasm] + (2S)-2-isopropyl-3-oxosuccinate [mitochondrion] + H+ [mitochondrion] → 4-methyl-2-oxopentanoate [mitochondrion] + CO2 [mitochondrion]
   Genes: RHTO_08045
   Note: Included by getModelFromHomology

265. leucine transaminase (reversible), EC 2.6.1.42
   0.0123 prot_M7WQ90 [cytoplasm] + 4-methyl-2-oxopentanoate [mitochondrion] + L-glutamate [mitochondrion] → 2-oxoglutarate [mitochondrion] + L-leucine [mitochondrion]
   Genes: RHTO_08045
   Note: Included by getModelFromHomology

266. isoleucine transaminase, EC 2.6.1.42
   0.0123 prot_M7WQ90 [cytoplasm] + 2-oxoglutarate [mitochondrion] + L-isoleucine [mitochondrion] → (S)-3-methyl-2-oxopentanoate [mitochondrion] + L-glutamate [mitochondrion]
   Genes: RHTO_08045
   Note: Included by getModelFromHomology

267. isoleucine transaminase (reversible), EC 2.6.1.42
   0.0123 prot_M7WQ90 [cytoplasm] + (S)-3-methyl-2-oxopentanoate [mitochondrion] + L-glutamate [mitochondrion] → 2-oxoglutarate [mitochondrion] + L-isoleucine [mitochondrion]
   Genes: RHTO_08045
   Note: Included by getModelFromHomology

268. L-erythro-4-hydroxyglutamate:2-oxoglutarate aminotransferase, EC 2.6.1.1
   0.0405685 prot_M7XQ01 [cytoplasm] + 2-oxoglutarate [mitochondrion] + erythro-4-hydroxy-L-glutamic acid [mitochondrion] → 4-hydroxy-2-oxoglutarate [mitochondrion] + L-glutamate [mitochondrion]
   Genes: RHTO_01027
   Note: Included by getModelFromHomology

269. acteylornithine transaminase, EC 2.6.1.11
   9.61434 prot_M7XJ70 [cytoplasm] + 2-acetamido-5-oxopentanoate [mitochondrion] + L-glutamate [mitochondrion] → 2-oxoglutarate [mitochondrion] + N(2)-acetyl-L-ornithine [mitochondrion]
   Genes: RHTO_07003
   Note: Included by getModelFromHomology

270. leucine transaminase, EC 2.6.1.42
   0.0147244 prot_M7WQ90 [cytoplasm] + 2-oxoglutarate [mitochondrion] + L-leucine [mitochondrion] → 4-methyl-2-oxopentanoate [mitochondrion] + L-glutamate [mitochondrion]
   Genes: RHTO_08045
   Note: Included by getModelFromHomology

271. aspartate transaminase, EC 2.6.1.1
   0.0194971 prot_M7XQ01 [cytoplasm] + L-glutamate [mitochondrion] + oxaloacetate [mitochondrion] → 2-oxoglutarate [mitochondrion] + L-aspartate [mitochondrion]
   Genes: RHTO_01027
   Note: Included by getModelFromHomology

272. oxoglutarate dehydrogenase (lipoamide), EC 1.2.4.2, 1.8.1.4, 2.3.1.61
   0.0218152 prot_M7WKF8 [cytoplasm] + 0.0224589 prot_M7WR40 [cytoplasm] + 0.0490502 prot_M7XGI7 [cytoplasm] + 2-oxoglutarate [mitochondrion] + H+ [mitochondrion] + lipoamide [mitochondrion] → CO2 [mitochondrion] + S(8)-succinyldihydrolipoamide [mitochondrion]
   Genes: RHTO_02312 and RHTO_07893 and RHTO_07860
   Note: Included by getModelFromHomology

273. oxoglutarate dehydrogenase (dihydrolipoamide S-succinyltransferase), EC 1.2.4.2, 1.8.1.4, 2.3.1.61
   0.153208 prot_M7WKF8 [cytoplasm] + 0.157729 prot_M7WR40 [cytoplasm] + 0.344479 prot_M7XGI7 [cytoplasm] + CoA [mitochondrion] + S(8)-succinyldihydrolipoamide [mitochondrion] → dihydrolipoamide [mitochondrion] + succinyl-CoA [mitochondrion]
   Genes: RHTO_02312 and RHTO_07893 and RHTO_07860
   Note: Included by getModelFromHomology

274. glycine-cleavage complex (lipoamide), EC 1.2.4.2, 1.4.4.2, 1.8.1.4, 2.1.2.10, 2.3.1.61
   0.0157487 prot_M7WKF8 [cytoplasm] + 0.0331856 prot_M7WPA9 [cytoplasm] + 0.0162134 prot_M7WR40 [cytoplasm] + dihydrolipoamide [mitochondrion] + NAD [mitochondrion] → H+ [mitochondrion] + lipoamide [mitochondrion] + NADH [mitochondrion]
   Genes: RHTO_02312 and RHTO_07893 and RHTO_04225
   Note: Included by getModelFromHomology

275. glycine-cleavage complex (lipoamide), EC 1.4.4.2, 1.8.1.4, 2.1.2.10
   0.0224589 prot_M7WR40 [cytoplasm] + 0.0500257 prot_M7X0P4 [cytoplasm] + 0.00749315 prot_M7X413 [cytoplasm] + 0.019557 prot_M7XCY6 [cytoplasm] + H+ [mitochondrion] + L-glycine [mitochondrion] + lipoamide [mitochondrion] → CO2 [mitochondrion] + S(8)-aminomethyldihydrolipoamide [mitochondrion]
   Genes: RHTO_02808 and RHTO_01709 and RHTO_07893 and RHTO_06925
   Note: Included by getModelFromHomology